One subsystem of iRC1080-Chapman3 (JamesOrr270/computational_approaches_to_biology), a genome-scale metabolic model of an organism or community that the file does not name: 18 reactions and 16 genes.

1. O3-Acetyl-L-serine acetate-lyase (adding hydrogen sulfide), chloroplast, EC 2.5.1.47
   O-Acetyl-L-serine + Selenide <=> Acetate + 2 H+ + Selenocysteine  (chloroplast)
   Genes: CRv4_Au5.s16.g6764.t1 or CRv4_Au5.s16.g6764.t2 or CRv4_Au5.s3.g10608.t1

2. O-Acetylhomoserine succinate-lyase (adding cysteine), chloroplast, EC 2.5.1.48
   O-Acetyl-L-homoserine + Selenocysteine => Acetate + Selenocystathionine  (chloroplast)
   Genes: CRv4_Au5.s60.g12367.t1

3. Selenocystathionine L-homocysteine-lyase (deaminating), chloroplast, EC 4.4.1.8
   H2O + Selenocystathionine => H+ + Ammonium + Pyruvate + Selenohomocysteine  (chloroplast)
   Genes: CRv4_Au5.s16.g6444.t1

4. O-Phosphorylhomoserine succinate-lyase (adding cysteine), chloroplast, EC 2.5.1
   H+ + O-Phospho-L-homoserine + Selenocysteine => Phosphate + Selenocystathionine  (chloroplast)
   Genes: CRv4_Au5.s60.g12367.t1

5. O-Succinyl-L-homoserine succinate-lyase (adding cysteine), chloroplast, EC 2.5.1.48
   Selenocysteine + O-Succinyl-L-homoserine => Selenocystathionine + Succinate  (chloroplast)
   Genes: CRv4_Au5.s60.g12367.t1

6. Se-Adenosylselenohomocysteine hydrolase, EC 3.3.1.1
   H2O + Se-Adenosylselenohomocysteine <=> Adenosine + H+ + Selenohomocysteine  (cytosol)
   Genes: CRv4_Au5.s3.g11226.t1

7. Selenite:ferredoxin oxidoreductase, cytosol, EC 1.8.7.1
   6 Reduced ferredoxin + Selenite => 6 Oxidized ferredoxin + 6 H+ + 3 H2O + Selenide  (cytosol)
   Genes: (CRv4_Au5.s8.g14777.t1 and CRv4_Au5.s1.g1092.t1) or (CRv4_Au5.s8.g14777.t1 and CRv4_Au5.s12.g2838.t1) or (CRv4_Au5.s8.g14777.t1 and CRv4_Au5.s6.g13230.t1)

8. O3-Acetyl-L-serine acetate-lyase (adding hydrogen sulfide), cytosol, EC 2.5.1.47
   O-Acetyl-L-serine + Selenide <=> Acetate + 2 H+ + Selenocysteine  (cytosol)
   Genes: CRv4_Au5.s16.g6345.t1 or CRv4_Au5.s16.g6764.t1 or CRv4_Au5.s16.g6764.t2 or CRv4_Au5.s3.g10608.t1 or CRv4_Au5.s8.g14815.t1

9. O-Acetylhomoserine succinate-lyase (adding cysteine), cytosol, EC 2.5.1.48
   O-Acetyl-L-homoserine + Selenocysteine => Acetate + Selenocystathionine  (cytosol)
   Genes: CRv4_Au5.s60.g12367.t1

10. Selenocystathionine L-homocysteine-lyase (deaminating), cytosol, EC 4.4.1.8
   H2O + Selenocystathionine => H+ + Ammonium + Pyruvate + Selenohomocysteine  (cytosol)
   Genes: CRv4_Au5.s16.g6444.t1

11. O-Phosphorylhomoserine succinate-lyase (adding cysteine), cytosol, EC 2.5.1
   H+ + O-Phospho-L-homoserine + Selenocysteine => Phosphate + Selenocystathionine  (cytosol)
   Genes: CRv4_Au5.s60.g12367.t1

12. Selenocysteine reductase
   H+ + Pyridoxine phosphate + Selenocysteine => L-Alanine + Pyridoxal phosphate + Selenide  (cytosol)
   Genes: CRv4_Au5.s12.g3579.t1

13. O-Succinyl-L-homoserine succinate-lyase (adding cysteine), cytosol, EC 2.5.1.48
   Selenocysteine + O-Succinyl-L-homoserine => Selenocystathionine + Succinate  (cytosol)
   Genes: CRv4_Au5.s60.g12367.t1

14. Selenite:ferredoxin oxidoreductase, mitochondria, EC 1.8.7.1
   6 Reduced ferredoxin + Selenite => 6 Oxidized ferredoxin + 6 H+ + 3 H2O + Selenide  (mitochondria)
   Genes: CRv4_Au5.s8.g14777.t1 and CRv4_Au5.s12.g4262.t1

15. O3-Acetyl-L-serine acetate-lyase (adding hydrogen sulfide), mitochondria, EC 2.5.1.47
   O-Acetyl-L-serine + Selenide <=> Acetate + 2 H+ + Selenocysteine  (mitochondria)
   Genes: CRv4_Au5.s16.g6764.t1 or CRv4_Au5.s16.g6764.t2 or CRv4_Au5.s3.g10608.t1 or CRv4_Au5.s8.g14815.t1

16. selenide, water dikinase, EC 2.7.9.3
   ATP + H2O + Selenide => AMP + 2 H+ + Phosphate + Selenophosphate  (mitochondria)

17. Selenocysteine synthase, EC 2.9.1.1
   Selenophosphate + L-Seryl-tRNA(Sec) => Phosphate + L-Selenocysteinyl-tRNA(Sec)  (mitochondria)

18. selenocysteine---tRNA ligase, EC 6.1.1.11
   ATP + L-Serine + tRNA(Sec) => AMP + Diphosphate + L-Seryl-tRNA(Sec)  (mitochondria)
   Genes: CRv4_Au5.s2.g8460.t1 or CRv4_Au5.s3.g10935.t1

Subsystem: Selenoamino acid metabolism